One subsystem of AGORA2 Helicobacter pylori R046Wa, a genome-scale metabolic model of Helicobacter pylori R046Wa, version 2.01: 7 reactions and 13 genes.
Reactions are grouped by the subsystem they have in other AGORA2 strains.

1. hydroxyethylthiazole kinase, EC 2.7.1.50
   4-Methyl-5-(2-hydroxyethyl)-thiazole + ATP → 4-Methyl-5-(2-phosphoethyl)-thiazole + ADP + H+  (cytoplasm)
   Genes: OUO_RS04575 or WP_001915383.1

2. thiamine-phosphate diphosphorylase, EC 2.5.1.3
   2-Methyl-4-amino-5-hydroxymethylpyrimidine diphosphate + 4-Methyl-5-(2-phosphoethyl)-thiazole + H+ → Diphosphate + Thiamin monophosphate  (cytoplasm)
   Genes: OUO_RS04585

3. Thiamine-phosphate diphosphorylase
   2-Methyl-4-amino-5-hydroxymethylpyrimidine diphosphate + 4-Methyl-5-[2-(phosphonooxy)ethyl]-1,3-thiazole-2-carboxylate + 2 H+ ⇌ CO2 + Diphosphate + Thiamin monophosphate  (cytoplasm)
   Genes: 1145116.3.435_5.peg

4. hydroxymethylpyrimidine kinase (ATP), EC 2.7.1.49
   4-Amino-5-hydroxymethyl-2-methylpyrimidine + ATP → 4-Amino-2-methyl-5-phosphomethylpyrimidine + ADP + H+  (cytoplasm)
   Genes: OUO_RS04580

5. phosphomethylpyrimidine kinase, EC 2.7.4.7
   4-Amino-2-methyl-5-phosphomethylpyrimidine + ATP → 2-Methyl-4-amino-5-hydroxymethylpyrimidine diphosphate + ADP  (cytoplasm)
   Genes: 1145116.3.434_18.peg

6. thiazole phosphate synthesis
   ATP + L-cysteine + 1-deoxy-D-xylulose 5-phosphate + L-tyrosine → 4-Hydroxy-benzyl alcohol + 4-Methyl-5-(2-phosphoethyl)-thiazole + L-alanine + AMP + CO2 + H2O + H+ + Diphosphate  (cytoplasm)
   Genes: unknown genes and (OUO_RS04735 or OUO_RS08660) and unknown gene and (OUO_RS03195 or OUO_RS03750 or WP_001147656.1)

7. Thiamin Pyrophosphokinase (Ec 2.7.6.2)
   ATP + Thiamin → AMP + H+ + Thiamine diphosphate  (cytoplasm)
   Genes: OUO_RS08135 or OUO_RS08065

Genes: OUO_RS04575, WP_001915383.1, OUO_RS04580, 1145116.3.434_18.peg, OUO_RS04735, OUO_RS08660, OUO_RS03195, OUO_RS03750, WP_001147656.1, OUO_RS08135, OUO_RS08065, OUO_RS04585, 1145116.3.435_5.peg

Subsystem: Thiamine metabolism